Glycerol-3-phosphate dehydrogenase [NAD(+)], cytoplasmic (gene GPD1, UniProt P21695, HMDBP00837, locus 12q12-q13); also called GPD-C, GPDH-C (part 160 of 162)

Organism: Homo sapiens

Pathways
De Novo Triacylglycerol Biosynthesis TG(i-22:0/i-24:0/i-20:0) (SMP42447); De Novo Triacylglycerol Biosynthesis TG(i-22:0/i-24:0/i-21:0) (SMP42448); De Novo Triacylglycerol Biosynthesis TG(i-22:0/i-24:0/i-24:0) (SMP42449); De Novo Triacylglycerol Biosynthesis TG(i-24:0/10:0/10:0) (SMP42450); De Novo Triacylglycerol Biosynthesis TG(i-24:0/10:0/12:0) (SMP42451); De Novo Triacylglycerol Biosynthesis TG(i-24:0/10:0/13:0) (SMP42452); De Novo Triacylglycerol Biosynthesis TG(i-24:0/10:0/14:0) (SMP42453); De Novo Triacylglycerol Biosynthesis TG(i-24:0/10:0/15:0) (SMP42454); De Novo Triacylglycerol Biosynthesis TG(i-24:0/10:0/16:0) (SMP42455); De Novo Triacylglycerol Biosynthesis TG(i-24:0/10:0/17:0) (SMP42456); De Novo Triacylglycerol Biosynthesis TG(i-24:0/10:0/18:0) (SMP42457); De Novo Triacylglycerol Biosynthesis TG(i-24:0/10:0/19:0) (SMP42458); De Novo Triacylglycerol Biosynthesis TG(i-24:0/10:0/20:0) (SMP42459); De Novo Triacylglycerol Biosynthesis TG(i-24:0/10:0/21:0) (SMP42460); De Novo Triacylglycerol Biosynthesis TG(i-24:0/10:0/22:0) (SMP42461); De Novo Triacylglycerol Biosynthesis TG(i-24:0/10:0/8:0) (SMP42462); De Novo Triacylglycerol Biosynthesis TG(i-24:0/10:0/a-13:0) (SMP42463); De Novo Triacylglycerol Biosynthesis TG(i-24:0/10:0/a-15:0) (SMP42464); De Novo Triacylglycerol Biosynthesis TG(i-24:0/10:0/a-17:0) (SMP42465); De Novo Triacylglycerol Biosynthesis TG(i-24:0/10:0/a-21:0) (SMP42466); De Novo Triacylglycerol Biosynthesis TG(i-24:0/10:0/a-25:0) (SMP42467); De Novo Triacylglycerol Biosynthesis TG(i-24:0/10:0/i-12:0) (SMP42468); De Novo Triacylglycerol Biosynthesis TG(i-24:0/10:0/i-13:0) (SMP42469); De Novo Triacylglycerol Biosynthesis TG(i-24:0/10:0/i-14:0) (SMP42470); De Novo Triacylglycerol Biosynthesis TG(i-24:0/10:0/i-15:0) (SMP42471); De Novo Triacylglycerol Biosynthesis TG(i-24:0/10:0/i-16:0) (SMP42472); De Novo Triacylglycerol Biosynthesis TG(i-24:0/10:0/i-17:0) (SMP42473); De Novo Triacylglycerol Biosynthesis TG(i-24:0/10:0/i-18:0) (SMP42474); De Novo Triacylglycerol Biosynthesis TG(i-24:0/10:0/i-19:0) (SMP42475); De Novo Triacylglycerol Biosynthesis TG(i-24:0/10:0/i-20:0) (SMP42476); De Novo Triacylglycerol Biosynthesis TG(i-24:0/10:0/i-21:0) (SMP42477); De Novo Triacylglycerol Biosynthesis TG(i-24:0/10:0/i-22:0) (SMP42478); De Novo Triacylglycerol Biosynthesis TG(i-24:0/12:0/10:0) (SMP42479); De Novo Triacylglycerol Biosynthesis TG(i-24:0/12:0/12:0) (SMP42480); De Novo Triacylglycerol Biosynthesis TG(i-24:0/12:0/13:0) (SMP42481); De Novo Triacylglycerol Biosynthesis TG(i-24:0/12:0/14:0) (SMP42482); De Novo Triacylglycerol Biosynthesis TG(i-24:0/12:0/15:0) (SMP42483); De Novo Triacylglycerol Biosynthesis TG(i-24:0/12:0/16:0) (SMP42484); De Novo Triacylglycerol Biosynthesis TG(i-24:0/12:0/17:0) (SMP42485); De Novo Triacylglycerol Biosynthesis TG(i-24:0/12:0/18:0) (SMP42486); De Novo Triacylglycerol Biosynthesis TG(i-24:0/12:0/19:0) (SMP42487); De Novo Triacylglycerol Biosynthesis TG(i-24:0/12:0/20:0) (SMP42488); De Novo Triacylglycerol Biosynthesis TG(i-24:0/12:0/21:0) (SMP42489); De Novo Triacylglycerol Biosynthesis TG(i-24:0/12:0/22:0) (SMP42490); De Novo Triacylglycerol Biosynthesis TG(i-24:0/12:0/8:0) (SMP42491); De Novo Triacylglycerol Biosynthesis TG(i-24:0/12:0/a-13:0) (SMP42492); De Novo Triacylglycerol Biosynthesis TG(i-24:0/12:0/a-15:0) (SMP42493); De Novo Triacylglycerol Biosynthesis TG(i-24:0/12:0/a-17:0) (SMP42494); De Novo Triacylglycerol Biosynthesis TG(i-24:0/12:0/a-21:0) (SMP42495); De Novo Triacylglycerol Biosynthesis TG(i-24:0/12:0/a-25:0) (SMP42496); De Novo Triacylglycerol Biosynthesis TG(i-24:0/12:0/i-12:0) (SMP42497); De Novo Triacylglycerol Biosynthesis TG(i-24:0/12:0/i-13:0) (SMP42498); De Novo Triacylglycerol Biosynthesis TG(i-24:0/12:0/i-14:0) (SMP42499); De Novo Triacylglycerol Biosynthesis TG(i-24:0/12:0/i-15:0) (SMP42500); De Novo Triacylglycerol Biosynthesis TG(i-24:0/12:0/i-16:0) (SMP42501); De Novo Triacylglycerol Biosynthesis TG(i-24:0/12:0/i-17:0) (SMP42502); De Novo Triacylglycerol Biosynthesis TG(i-24:0/12:0/i-18:0) (SMP42503); De Novo Triacylglycerol Biosynthesis TG(i-24:0/12:0/i-19:0) (SMP42504); De Novo Triacylglycerol Biosynthesis TG(i-24:0/12:0/i-20:0) (SMP42505); De Novo Triacylglycerol Biosynthesis TG(i-24:0/12:0/i-21:0) (SMP42506); De Novo Triacylglycerol Biosynthesis TG(i-24:0/12:0/i-22:0) (SMP42507); De Novo Triacylglycerol Biosynthesis TG(i-24:0/13:0/10:0) (SMP42508); De Novo Triacylglycerol Biosynthesis TG(i-24:0/13:0/12:0) (SMP42509); De Novo Triacylglycerol Biosynthesis TG(i-24:0/13:0/13:0) (SMP42510); De Novo Triacylglycerol Biosynthesis TG(i-24:0/13:0/14:0) (SMP42511); De Novo Triacylglycerol Biosynthesis TG(i-24:0/13:0/15:0) (SMP42512); De Novo Triacylglycerol Biosynthesis TG(i-24:0/13:0/16:0) (SMP42513); De Novo Triacylglycerol Biosynthesis TG(i-24:0/13:0/17:0) (SMP42514); De Novo Triacylglycerol Biosynthesis TG(i-24:0/13:0/18:0) (SMP42515); De Novo Triacylglycerol Biosynthesis TG(i-24:0/13:0/19:0) (SMP42516); De Novo Triacylglycerol Biosynthesis TG(i-24:0/13:0/20:0) (SMP42517); De Novo Triacylglycerol Biosynthesis TG(i-24:0/13:0/21:0) (SMP42518); De Novo Triacylglycerol Biosynthesis TG(i-24:0/13:0/22:0) (SMP42519); De Novo Triacylglycerol Biosynthesis TG(i-24:0/13:0/8:0) (SMP42520); De Novo Triacylglycerol Biosynthesis TG(i-24:0/13:0/a-13:0) (SMP42521); De Novo Triacylglycerol Biosynthesis TG(i-24:0/13:0/a-15:0) (SMP42522); De Novo Triacylglycerol Biosynthesis TG(i-24:0/13:0/a-17:0) (SMP42523); De Novo Triacylglycerol Biosynthesis TG(i-24:0/13:0/a-21:0) (SMP42524); De Novo Triacylglycerol Biosynthesis TG(i-24:0/13:0/a-25:0) (SMP42525); De Novo Triacylglycerol Biosynthesis TG(i-24:0/13:0/i-12:0) (SMP42526); De Novo Triacylglycerol Biosynthesis TG(i-24:0/13:0/i-13:0) (SMP42527); De Novo Triacylglycerol Biosynthesis TG(i-24:0/13:0/i-14:0) (SMP42528); De Novo Triacylglycerol Biosynthesis TG(i-24:0/13:0/i-15:0) (SMP42529); De Novo Triacylglycerol Biosynthesis TG(i-24:0/13:0/i-16:0) (SMP42530); De Novo Triacylglycerol Biosynthesis TG(i-24:0/13:0/i-17:0) (SMP42531); De Novo Triacylglycerol Biosynthesis TG(i-24:0/13:0/i-18:0) (SMP42532); De Novo Triacylglycerol Biosynthesis TG(i-24:0/13:0/i-19:0) (SMP42533); De Novo Triacylglycerol Biosynthesis TG(i-24:0/13:0/i-20:0) (SMP42534); De Novo Triacylglycerol Biosynthesis TG(i-24:0/13:0/i-21:0) (SMP42535); De Novo Triacylglycerol Biosynthesis TG(i-24:0/13:0/i-22:0) (SMP42536); De Novo Triacylglycerol Biosynthesis TG(i-24:0/14:0/10:0) (SMP42537); De Novo Triacylglycerol Biosynthesis TG(i-24:0/14:0/12:0) (SMP42538); De Novo Triacylglycerol Biosynthesis TG(i-24:0/14:0/13:0) (SMP42539); De Novo Triacylglycerol Biosynthesis TG(i-24:0/14:0/14:0) (SMP42540); De Novo Triacylglycerol Biosynthesis TG(i-24:0/14:0/15:0) (SMP42541); De Novo Triacylglycerol Biosynthesis TG(i-24:0/14:0/16:0) (SMP42542); De Novo Triacylglycerol Biosynthesis TG(i-24:0/14:0/17:0) (SMP42543); De Novo Triacylglycerol Biosynthesis TG(i-24:0/14:0/18:0) (SMP42544); De Novo Triacylglycerol Biosynthesis TG(i-24:0/14:0/19:0) (SMP42545); De Novo Triacylglycerol Biosynthesis TG(i-24:0/14:0/20:0) (SMP42546); De Novo Triacylglycerol Biosynthesis TG(i-24:0/14:0/21:0) (SMP42547); De Novo Triacylglycerol Biosynthesis TG(i-24:0/14:0/22:0) (SMP42548); De Novo Triacylglycerol Biosynthesis TG(i-24:0/14:0/8:0) (SMP42549); De Novo Triacylglycerol Biosynthesis TG(i-24:0/14:0/a-13:0) (SMP42550); De Novo Triacylglycerol Biosynthesis TG(i-24:0/14:0/a-15:0) (SMP42551); De Novo Triacylglycerol Biosynthesis TG(i-24:0/14:0/a-17:0) (SMP42552); De Novo Triacylglycerol Biosynthesis TG(i-24:0/14:0/a-21:0) (SMP42553); De Novo Triacylglycerol Biosynthesis TG(i-24:0/14:0/a-25:0) (SMP42554); De Novo Triacylglycerol Biosynthesis TG(i-24:0/14:0/i-12:0) (SMP42555); De Novo Triacylglycerol Biosynthesis TG(i-24:0/14:0/i-13:0) (SMP42556); De Novo Triacylglycerol Biosynthesis TG(i-24:0/14:0/i-14:0) (SMP42557); De Novo Triacylglycerol Biosynthesis TG(i-24:0/14:0/i-15:0) (SMP42558); De Novo Triacylglycerol Biosynthesis TG(i-24:0/14:0/i-16:0) (SMP42559); De Novo Triacylglycerol Biosynthesis TG(i-24:0/14:0/i-17:0) (SMP42560); De Novo Triacylglycerol Biosynthesis TG(i-24:0/14:0/i-18:0) (SMP42561); De Novo Triacylglycerol Biosynthesis TG(i-24:0/14:0/i-19:0) (SMP42562); De Novo Triacylglycerol Biosynthesis TG(i-24:0/14:0/i-20:0) (SMP42563); De Novo Triacylglycerol Biosynthesis TG(i-24:0/14:0/i-21:0) (SMP42564); De Novo Triacylglycerol Biosynthesis TG(i-24:0/14:0/i-22:0) (SMP42565); De Novo Triacylglycerol Biosynthesis TG(i-24:0/15:0/10:0) (SMP42566); De Novo Triacylglycerol Biosynthesis TG(i-24:0/15:0/12:0) (SMP42567); De Novo Triacylglycerol Biosynthesis TG(i-24:0/15:0/13:0) (SMP42568); De Novo Triacylglycerol Biosynthesis TG(i-24:0/15:0/14:0) (SMP42569); De Novo Triacylglycerol Biosynthesis TG(i-24:0/15:0/15:0) (SMP42570); De Novo Triacylglycerol Biosynthesis TG(i-24:0/15:0/16:0) (SMP42571); De Novo Triacylglycerol Biosynthesis TG(i-24:0/15:0/17:0) (SMP42572); De Novo Triacylglycerol Biosynthesis TG(i-24:0/15:0/18:0) (SMP42573); De Novo Triacylglycerol Biosynthesis TG(i-24:0/15:0/19:0) (SMP42574); De Novo Triacylglycerol Biosynthesis TG(i-24:0/15:0/20:0) (SMP42575); De Novo Triacylglycerol Biosynthesis TG(i-24:0/15:0/21:0) (SMP42576); De Novo Triacylglycerol Biosynthesis TG(i-24:0/15:0/22:0) (SMP42577); De Novo Triacylglycerol Biosynthesis TG(i-24:0/15:0/8:0) (SMP42578); De Novo Triacylglycerol Biosynthesis TG(i-24:0/15:0/a-13:0) (SMP42579); De Novo Triacylglycerol Biosynthesis TG(i-24:0/15:0/a-15:0) (SMP42580); De Novo Triacylglycerol Biosynthesis TG(i-24:0/15:0/a-17:0) (SMP42581); De Novo Triacylglycerol Biosynthesis TG(i-24:0/15:0/a-21:0) (SMP42582); De Novo Triacylglycerol Biosynthesis TG(i-24:0/15:0/a-25:0) (SMP42583); De Novo Triacylglycerol Biosynthesis TG(i-24:0/15:0/i-12:0) (SMP42584); De Novo Triacylglycerol Biosynthesis TG(i-24:0/15:0/i-13:0) (SMP42585); De Novo Triacylglycerol Biosynthesis TG(i-24:0/15:0/i-14:0) (SMP42586); De Novo Triacylglycerol Biosynthesis TG(i-24:0/15:0/i-15:0) (SMP42587); De Novo Triacylglycerol Biosynthesis TG(i-24:0/15:0/i-16:0) (SMP42588); De Novo Triacylglycerol Biosynthesis TG(i-24:0/15:0/i-17:0) (SMP42589); De Novo Triacylglycerol Biosynthesis TG(i-24:0/15:0/i-18:0) (SMP42590); De Novo Triacylglycerol Biosynthesis TG(i-24:0/15:0/i-19:0) (SMP42591); De Novo Triacylglycerol Biosynthesis TG(i-24:0/15:0/i-20:0) (SMP42592); De Novo Triacylglycerol Biosynthesis TG(i-24:0/15:0/i-21:0) (SMP42593); De Novo Triacylglycerol Biosynthesis TG(i-24:0/15:0/i-22:0) (SMP42594); De Novo Triacylglycerol Biosynthesis TG(i-24:0/16:0/10:0) (SMP42595); De Novo Triacylglycerol Biosynthesis TG(i-24:0/16:0/12:0) (SMP42596); De Novo Triacylglycerol Biosynthesis TG(i-24:0/16:0/13:0) (SMP42597); De Novo Triacylglycerol Biosynthesis TG(i-24:0/16:0/14:0) (SMP42598); De Novo Triacylglycerol Biosynthesis TG(i-24:0/16:0/15:0) (SMP42599); De Novo Triacylglycerol Biosynthesis TG(i-24:0/16:0/16:0) (SMP42600); De Novo Triacylglycerol Biosynthesis TG(i-24:0/16:0/17:0) (SMP42601); De Novo Triacylglycerol Biosynthesis TG(i-24:0/16:0/18:0) (SMP42602); De Novo Triacylglycerol Biosynthesis TG(i-24:0/16:0/19:0) (SMP42603); De Novo Triacylglycerol Biosynthesis TG(i-24:0/16:0/20:0) (SMP42604); De Novo Triacylglycerol Biosynthesis TG(i-24:0/16:0/21:0) (SMP42605); De Novo Triacylglycerol Biosynthesis TG(i-24:0/16:0/22:0) (SMP42606); De Novo Triacylglycerol Biosynthesis TG(i-24:0/16:0/8:0) (SMP42607); De Novo Triacylglycerol Biosynthesis TG(i-24:0/16:0/a-13:0) (SMP42608); De Novo Triacylglycerol Biosynthesis TG(i-24:0/16:0/a-15:0) (SMP42609); De Novo Triacylglycerol Biosynthesis TG(i-24:0/16:0/a-17:0) (SMP42610); De Novo Triacylglycerol Biosynthesis TG(i-24:0/16:0/a-21:0) (SMP42611); De Novo Triacylglycerol Biosynthesis TG(i-24:0/16:0/a-25:0) (SMP42612); De Novo Triacylglycerol Biosynthesis TG(i-24:0/16:0/i-12:0) (SMP42613); De Novo Triacylglycerol Biosynthesis TG(i-24:0/16:0/i-13:0) (SMP42614); De Novo Triacylglycerol Biosynthesis TG(i-24:0/16:0/i-14:0) (SMP42615); De Novo Triacylglycerol Biosynthesis TG(i-24:0/16:0/i-15:0) (SMP42616); De Novo Triacylglycerol Biosynthesis TG(i-24:0/16:0/i-16:0) (SMP42617); De Novo Triacylglycerol Biosynthesis TG(i-24:0/16:0/i-17:0) (SMP42618); De Novo Triacylglycerol Biosynthesis TG(i-24:0/16:0/i-18:0) (SMP42619); De Novo Triacylglycerol Biosynthesis TG(i-24:0/16:0/i-19:0) (SMP42620); De Novo Triacylglycerol Biosynthesis TG(i-24:0/16:0/i-20:0) (SMP42621); De Novo Triacylglycerol Biosynthesis TG(i-24:0/16:0/i-21:0) (SMP42622); De Novo Triacylglycerol Biosynthesis TG(i-24:0/16:0/i-22:0) (SMP42623); De Novo Triacylglycerol Biosynthesis TG(i-24:0/17:0/10:0) (SMP42624); De Novo Triacylglycerol Biosynthesis TG(i-24:0/17:0/12:0) (SMP42625); De Novo Triacylglycerol Biosynthesis TG(i-24:0/17:0/13:0) (SMP42626); De Novo Triacylglycerol Biosynthesis TG(i-24:0/17:0/14:0) (SMP42627); De Novo Triacylglycerol Biosynthesis TG(i-24:0/17:0/15:0) (SMP42628); De Novo Triacylglycerol Biosynthesis TG(i-24:0/17:0/16:0) (SMP42629); De Novo Triacylglycerol Biosynthesis TG(i-24:0/17:0/17:0) (SMP42630); De Novo Triacylglycerol Biosynthesis TG(i-24:0/17:0/18:0) (SMP42631); De Novo Triacylglycerol Biosynthesis TG(i-24:0/17:0/19:0) (SMP42632); De Novo Triacylglycerol Biosynthesis TG(i-24:0/17:0/20:0) (SMP42633); De Novo Triacylglycerol Biosynthesis TG(i-24:0/17:0/21:0) (SMP42634); De Novo Triacylglycerol Biosynthesis TG(i-24:0/17:0/22:0) (SMP42635); De Novo Triacylglycerol Biosynthesis TG(i-24:0/17:0/8:0) (SMP42636); De Novo Triacylglycerol Biosynthesis TG(i-24:0/17:0/a-13:0) (SMP42637); De Novo Triacylglycerol Biosynthesis TG(i-24:0/17:0/a-15:0) (SMP42638); De Novo Triacylglycerol Biosynthesis TG(i-24:0/17:0/a-17:0) (SMP42639); De Novo Triacylglycerol Biosynthesis TG(i-24:0/17:0/a-21:0) (SMP42640); De Novo Triacylglycerol Biosynthesis TG(i-24:0/17:0/a-25:0) (SMP42641); De Novo Triacylglycerol Biosynthesis TG(i-24:0/17:0/i-12:0) (SMP42642); De Novo Triacylglycerol Biosynthesis TG(i-24:0/17:0/i-13:0) (SMP42643); De Novo Triacylglycerol Biosynthesis TG(i-24:0/17:0/i-14:0) (SMP42644); De Novo Triacylglycerol Biosynthesis TG(i-24:0/17:0/i-15:0) (SMP42645); De Novo Triacylglycerol Biosynthesis TG(i-24:0/17:0/i-16:0) (SMP42646); De Novo Triacylglycerol Biosynthesis TG(i-24:0/17:0/i-17:0) (SMP42647); De Novo Triacylglycerol Biosynthesis TG(i-24:0/17:0/i-18:0) (SMP42648); De Novo Triacylglycerol Biosynthesis TG(i-24:0/17:0/i-19:0) (SMP42649); De Novo Triacylglycerol Biosynthesis TG(i-24:0/17:0/i-20:0) (SMP42650); De Novo Triacylglycerol Biosynthesis TG(i-24:0/17:0/i-21:0) (SMP42651); De Novo Triacylglycerol Biosynthesis TG(i-24:0/17:0/i-22:0) (SMP42652); De Novo Triacylglycerol Biosynthesis TG(i-24:0/18:0/10:0) (SMP42653); De Novo Triacylglycerol Biosynthesis TG(i-24:0/18:0/12:0) (SMP42654); De Novo Triacylglycerol Biosynthesis TG(i-24:0/18:0/13:0) (SMP42655); De Novo Triacylglycerol Biosynthesis TG(i-24:0/18:0/14:0) (SMP42656); De Novo Triacylglycerol Biosynthesis TG(i-24:0/18:0/15:0) (SMP42657); De Novo Triacylglycerol Biosynthesis TG(i-24:0/18:0/16:0) (SMP42658); De Novo Triacylglycerol Biosynthesis TG(i-24:0/18:0/17:0) (SMP42659); De Novo Triacylglycerol Biosynthesis TG(i-24:0/18:0/18:0) (SMP42660); De Novo Triacylglycerol Biosynthesis TG(i-24:0/18:0/19:0) (SMP42661); De Novo Triacylglycerol Biosynthesis TG(i-24:0/18:0/20:0) (SMP42662); De Novo Triacylglycerol Biosynthesis TG(i-24:0/18:0/21:0) (SMP42663); De Novo Triacylglycerol Biosynthesis TG(i-24:0/18:0/22:0) (SMP42664); De Novo Triacylglycerol Biosynthesis TG(i-24:0/18:0/8:0) (SMP42665); De Novo Triacylglycerol Biosynthesis TG(i-24:0/18:0/a-13:0) (SMP42666); De Novo Triacylglycerol Biosynthesis TG(i-24:0/18:0/a-15:0) (SMP42667); De Novo Triacylglycerol Biosynthesis TG(i-24:0/18:0/a-17:0) (SMP42668); De Novo Triacylglycerol Biosynthesis TG(i-24:0/18:0/a-21:0) (SMP42669); De Novo Triacylglycerol Biosynthesis TG(i-24:0/18:0/a-25:0) (SMP42670); De Novo Triacylglycerol Biosynthesis TG(i-24:0/18:0/i-12:0) (SMP42671); De Novo Triacylglycerol Biosynthesis TG(i-24:0/18:0/i-13:0) (SMP42672); De Novo Triacylglycerol Biosynthesis TG(i-24:0/18:0/i-14:0) (SMP42673); De Novo Triacylglycerol Biosynthesis TG(i-24:0/18:0/i-15:0) (SMP42674); De Novo Triacylglycerol Biosynthesis TG(i-24:0/18:0/i-16:0) (SMP42675); De Novo Triacylglycerol Biosynthesis TG(i-24:0/18:0/i-17:0) (SMP42676); De Novo Triacylglycerol Biosynthesis TG(i-24:0/18:0/i-18:0) (SMP42677); De Novo Triacylglycerol Biosynthesis TG(i-24:0/18:0/i-19:0) (SMP42678); De Novo Triacylglycerol Biosynthesis TG(i-24:0/18:0/i-20:0) (SMP42679); De Novo Triacylglycerol Biosynthesis TG(i-24:0/18:0/i-21:0) (SMP42680); De Novo Triacylglycerol Biosynthesis TG(i-24:0/18:0/i-22:0) (SMP42681); De Novo Triacylglycerol Biosynthesis TG(i-24:0/19:0/10:0) (SMP42682); De Novo Triacylglycerol Biosynthesis TG(i-24:0/19:0/12:0) (SMP42683); De Novo Triacylglycerol Biosynthesis TG(i-24:0/19:0/13:0) (SMP42684); De Novo Triacylglycerol Biosynthesis TG(i-24:0/19:0/14:0) (SMP42685); De Novo Triacylglycerol Biosynthesis TG(i-24:0/19:0/15:0) (SMP42686); De Novo Triacylglycerol Biosynthesis TG(i-24:0/19:0/16:0) (SMP42687); De Novo Triacylglycerol Biosynthesis TG(i-24:0/19:0/17:0) (SMP42688); De Novo Triacylglycerol Biosynthesis TG(i-24:0/19:0/18:0) (SMP42689); De Novo Triacylglycerol Biosynthesis TG(i-24:0/19:0/19:0) (SMP42690); De Novo Triacylglycerol Biosynthesis TG(i-24:0/19:0/20:0) (SMP42691); De Novo Triacylglycerol Biosynthesis TG(i-24:0/19:0/21:0) (SMP42692); De Novo Triacylglycerol Biosynthesis TG(i-24:0/19:0/22:0) (SMP42693); De Novo Triacylglycerol Biosynthesis TG(i-24:0/19:0/8:0) (SMP42694); De Novo Triacylglycerol Biosynthesis TG(i-24:0/19:0/a-13:0) (SMP42695); De Novo Triacylglycerol Biosynthesis TG(i-24:0/19:0/a-15:0) (SMP42696); De Novo Triacylglycerol Biosynthesis TG(i-24:0/19:0/a-17:0) (SMP42697); De Novo Triacylglycerol Biosynthesis TG(i-24:0/19:0/a-21:0) (SMP42698); De Novo Triacylglycerol Biosynthesis TG(i-24:0/19:0/a-25:0) (SMP42699); De Novo Triacylglycerol Biosynthesis TG(i-24:0/19:0/i-12:0) (SMP42700); De Novo Triacylglycerol Biosynthesis TG(i-24:0/19:0/i-13:0) (SMP42701); De Novo Triacylglycerol Biosynthesis TG(i-24:0/19:0/i-14:0) (SMP42702); De Novo Triacylglycerol Biosynthesis TG(i-24:0/19:0/i-15:0) (SMP42703); De Novo Triacylglycerol Biosynthesis TG(i-24:0/19:0/i-16:0) (SMP42704); De Novo Triacylglycerol Biosynthesis TG(i-24:0/19:0/i-17:0) (SMP42705); De Novo Triacylglycerol Biosynthesis TG(i-24:0/19:0/i-18:0) (SMP42706); De Novo Triacylglycerol Biosynthesis TG(i-24:0/19:0/i-19:0) (SMP42707); De Novo Triacylglycerol Biosynthesis TG(i-24:0/19:0/i-20:0) (SMP42708); De Novo Triacylglycerol Biosynthesis TG(i-24:0/19:0/i-21:0) (SMP42709); De Novo Triacylglycerol Biosynthesis TG(i-24:0/19:0/i-22:0) (SMP42710); De Novo Triacylglycerol Biosynthesis TG(i-24:0/20:0/10:0) (SMP42711); De Novo Triacylglycerol Biosynthesis TG(i-24:0/20:0/12:0) (SMP42712); De Novo Triacylglycerol Biosynthesis TG(i-24:0/20:0/13:0) (SMP42713); De Novo Triacylglycerol Biosynthesis TG(i-24:0/20:0/14:0) (SMP42714); De Novo Triacylglycerol Biosynthesis TG(i-24:0/20:0/15:0) (SMP42715); De Novo Triacylglycerol Biosynthesis TG(i-24:0/20:0/16:0) (SMP42716); De Novo Triacylglycerol Biosynthesis TG(i-24:0/20:0/17:0) (SMP42717); De Novo Triacylglycerol Biosynthesis TG(i-24:0/20:0/18:0) (SMP42718); De Novo Triacylglycerol Biosynthesis TG(i-24:0/20:0/19:0) (SMP42719); De Novo Triacylglycerol Biosynthesis TG(i-24:0/20:0/20:0) (SMP42720); De Novo Triacylglycerol Biosynthesis TG(i-24:0/20:0/21:0) (SMP42721); De Novo Triacylglycerol Biosynthesis TG(i-24:0/20:0/22:0) (SMP42722); De Novo Triacylglycerol Biosynthesis TG(i-24:0/20:0/8:0) (SMP42723); De Novo Triacylglycerol Biosynthesis TG(i-24:0/20:0/a-13:0) (SMP42724); De Novo Triacylglycerol Biosynthesis TG(i-24:0/20:0/a-15:0) (SMP42725); De Novo Triacylglycerol Biosynthesis TG(i-24:0/20:0/a-17:0) (SMP42726); De Novo Triacylglycerol Biosynthesis TG(i-24:0/20:0/a-21:0) (SMP42727); De Novo Triacylglycerol Biosynthesis TG(i-24:0/20:0/a-25:0) (SMP42728); De Novo Triacylglycerol Biosynthesis TG(i-24:0/20:0/i-12:0) (SMP42729); De Novo Triacylglycerol Biosynthesis TG(i-24:0/20:0/i-13:0) (SMP42730); De Novo Triacylglycerol Biosynthesis TG(i-24:0/20:0/i-14:0) (SMP42731); De Novo Triacylglycerol Biosynthesis TG(i-24:0/20:0/i-15:0) (SMP42732); De Novo Triacylglycerol Biosynthesis TG(i-24:0/20:0/i-16:0) (SMP42733); De Novo Triacylglycerol Biosynthesis TG(i-24:0/20:0/i-17:0) (SMP42734); De Novo Triacylglycerol Biosynthesis TG(i-24:0/20:0/i-18:0) (SMP42735); De Novo Triacylglycerol Biosynthesis TG(i-24:0/20:0/i-19:0) (SMP42736); De Novo Triacylglycerol Biosynthesis TG(i-24:0/20:0/i-20:0) (SMP42737); De Novo Triacylglycerol Biosynthesis TG(i-24:0/20:0/i-21:0) (SMP42738); De Novo Triacylglycerol Biosynthesis TG(i-24:0/20:0/i-22:0) (SMP42739); De Novo Triacylglycerol Biosynthesis TG(i-24:0/21:0/10:0) (SMP42740); De Novo Triacylglycerol Biosynthesis TG(i-24:0/21:0/12:0) (SMP42741); De Novo Triacylglycerol Biosynthesis TG(i-24:0/21:0/13:0) (SMP42742); De Novo Triacylglycerol Biosynthesis TG(i-24:0/21:0/14:0) (SMP42743); De Novo Triacylglycerol Biosynthesis TG(i-24:0/21:0/15:0) (SMP42744); De Novo Triacylglycerol Biosynthesis TG(i-24:0/21:0/16:0) (SMP42745); De Novo Triacylglycerol Biosynthesis TG(i-24:0/21:0/17:0) (SMP42746); De Novo Triacylglycerol Biosynthesis TG(i-24:0/21:0/18:0) (SMP42747); De Novo Triacylglycerol Biosynthesis TG(i-24:0/21:0/19:0) (SMP42748); De Novo Triacylglycerol Biosynthesis TG(i-24:0/21:0/20:0) (SMP42749); De Novo Triacylglycerol Biosynthesis TG(i-24:0/21:0/21:0) (SMP42750); De Novo Triacylglycerol Biosynthesis TG(i-24:0/21:0/22:0) (SMP42751); De Novo Triacylglycerol Biosynthesis TG(i-24:0/21:0/8:0) (SMP42752); De Novo Triacylglycerol Biosynthesis TG(i-24:0/21:0/a-13:0) (SMP42753); De Novo Triacylglycerol Biosynthesis TG(i-24:0/21:0/a-15:0) (SMP42754); De Novo Triacylglycerol Biosynthesis TG(i-24:0/21:0/a-17:0) (SMP42755); De Novo Triacylglycerol Biosynthesis TG(i-24:0/21:0/a-21:0) (SMP42756); De Novo Triacylglycerol Biosynthesis TG(i-24:0/21:0/a-25:0) (SMP42757); De Novo Triacylglycerol Biosynthesis TG(i-24:0/21:0/i-12:0) (SMP42758); De Novo Triacylglycerol Biosynthesis TG(i-24:0/21:0/i-13:0) (SMP42759); De Novo Triacylglycerol Biosynthesis TG(i-24:0/21:0/i-14:0) (SMP42760); De Novo Triacylglycerol Biosynthesis TG(i-24:0/21:0/i-15:0) (SMP42761); De Novo Triacylglycerol Biosynthesis TG(i-24:0/21:0/i-16:0) (SMP42762); De Novo Triacylglycerol Biosynthesis TG(i-24:0/21:0/i-17:0) (SMP42763); De Novo Triacylglycerol Biosynthesis TG(i-24:0/21:0/i-18:0) (SMP42764); De Novo Triacylglycerol Biosynthesis TG(i-24:0/21:0/i-19:0) (SMP42765); De Novo Triacylglycerol Biosynthesis TG(i-24:0/21:0/i-20:0) (SMP42766)